One subsystem of 1538463.5 (emmamglass/ProbioticsAndWomensHealth), a genome-scale metabolic model of Nocardia donostiensis: 18 reactions and 31 genes.
The model file names no subsystems; reactions are grouped by the subsystem or pathway that their identifiers have in BiGG, VMH, KEGG or MetaCyc, so a group may be only a fragment of its pathway.
The model names genes by KEGG entries, such as ncy:NOCYR_3361. These are probably homologs, not this organism's own genes.

1. Phosphoribosyladenosine Triphosphate:Pyrophosphate Phosphoribosyltransferase, EC 2.4.2.17
   ATP + PRPP => Phosphoribosyl-ATP + PPi + H+  (cytosol)
   Genes: ncy:NOCYR_3361 or nfr:ERS450000_06103

2. Phosphoribosyl-Atp Pyrophosphatase, EC 3.6.1.31
   H2O + Phosphoribosyl-ATP => PPi + 2 H+ + Phosphoribosyl-AMP  (cytosol)
   Genes: ncy:NOCYR_3362

3. 1-(5-phospho-D-ribosyl)-AMP 1,6-hydrolase, EC 3.5.4.19
   Phosphoribosyl-AMP + H2O <=> phosphoribosylformiminoaicar-phosphate  (cytosol)
   Genes: nad:NCTC11293_02934

4. 1-(5-Phosphoribosyl)-5-[(5-Phosphoribosylamino)Methylideneamino]Imidazole-4-Carboxamide Ketol-Isomerase, EC 5.3.1.16
   phosphoribosylformiminoaicar-phosphate <=> phosphoribulosylformimino-AICAR-phosphate  (cytosol)
   Genes: bagr:BA6348_05700

5. GLUTAMIDOTRANS-RXN, EC 2.4.2.-, 4.1.3.-, 4.3.2.10
   phosphoribulosylformimino-AICAR-phosphate + L-Glutamine => D-erythro-imidazol-glycerol-phosphate + L-Glutamate + H+ + AICAR  (cytosol)
   Genes: nah:F5544_15890 or ncy:NOCYR_2003

6. 5-Amino-2-oxopentanoate:2-oxoglutarate aminotransferase, EC 2.6.1.9
   imidazole acetol-phosphate + L-Glutamate <=> L-histidinol-phosphate + 2-Oxoglutarate  (cytosol)
   Genes: nfa:NFA_18460 or nfa:NFA_16320 or ncy:NOCYR_0184 or nah:F5544_44445

7. HISTIDPHOS-RXN, EC 3.1.3.15
   H2O + L-histidinol-phosphate => Phosphate + L-Histidinol  (cytosol)
   Genes: ncy:NOCYR_4199

8. Histidinol dehydrogenase, EC 1.1.1.23
   L-Histidinol + NAD <=> NADH + H+ + L-Histidinal  (cytosol)
   Genes: nfr:ERS450000_02268 or cdf:CD630_15820

9. Histidinal dehydrogenase, EC 1.1.1.23
   L-Histidinal + H2O + NAD <=> L-Histidine + NADH + 2 H+  (cytosol)
   Genes: nfr:ERS450000_02268 or cdf:CD630_15820

10. S-adenosyl-L-methionine:L-histidine Nalpha-methyltransferase, EC 2.1.1.44
   3 S-Adenosyl-L-methionine + L-Histidine <=> Hercynine + 3 S-Adenosyl-homocysteine + 3 H+  (cytosol)
   Genes: ncy:NOCYR_4670 or alo:CRK56189 or scl:sce7073

11. L-Histidine Ammonia-Lyase (Urocanate-Forming), EC 4.3.1.3
   L-Histidine => Urocanate + NH3  (cytosol)
   Genes: nfr:ERS450000_02882

12. 4,5-Dihydro-4-oxo-5-imidazolepropanoate hydro-lyase, EC 4.2.1.49
   4-Imidazolone-5-propanoate <=> Urocanate + H2O  (cytosol)
   Genes: rqi:C1M55_25920 or ncy:NOCYR_0203 or rsa:RSal33209_1322

13. N-Formimino-L-glutamate formiminohydrolase, EC 3.5.3.8
   Formamide + L-Glutamate => N-Formimino-L-glutamate + H2O  (cytosol)
   Genes: req:REQ_42030

14. 5-Formiminotetrahydrofolate:L-glutamate N-formiminotransferase, EC 2.1.2.5
   5-Formiminotetrahydrofolate + L-Glutamate <=> Tetrahydrofolate + N-Formimino-L-glutamate  (cytosol)
   Genes: psub:Pelsub_P2340

15. D-erythro-1-(Imidazol-4-yl)glycerol 3-phosphate hydro-lyase, EC 4.2.1.19
   D-erythro-imidazol-glycerol-phosphate => H2O + imidazole acetol-phosphate  (cytosol)
   Genes: ncy:NOCYR_2002

16. 4-imidazolone-5-propanoate amidohydrolase, EC 3.5.2.7
   4-Imidazolone-5-propanoate + H2O => N-Formimino-L-glutamate  (cytosol)
   Genes: reb:XU06_24760 or ddr:Deide_15230

17. Imidazole acetaldehyde:NAD+ oxidoreductase, EC 1.2.1.3
   Imidazole acetaldehyde + H2O + NAD <=> 4-Imidazoleacetate + NADH + 2 H+  (cytosol)
   Genes: ncy:NOCYR_4389 or ncy:NOCYR_1046 or sld:T261_0279 or ncy:NOCYR_5340

18. N-Methylhistamine:Oxygen Oxidoreductase (Deaminating) (Copper-Containing), EC 1.4.3.4
   3-Methylhistamine + H2O + O2 => Methylimidazoleacetaldehyde + NH3 + H2O2  (cytosol)
   Genes: svt:SVTN_04610

Genes: nfa:NFA_18460, nfa:NFA_16320, ncy:NOCYR_0184, nah:F5544_44445, ncy:NOCYR_3361, nfr:ERS450000_06103, reb:XU06_24760, ddr:Deide_15230, nfr:ERS450000_02268, cdf:CD630_15820, ncy:NOCYR_4670, alo:CRK56189, scl:sce7073, nad:NCTC11293_02934, rqi:C1M55_25920, ncy:NOCYR_0203, rsa:RSal33209_1322, ncy:NOCYR_4389, ncy:NOCYR_1046, sld:T261_0279, ncy:NOCYR_5340, req:REQ_42030, ncy:NOCYR_4199, nfr:ERS450000_02882, nah:F5544_15890, ncy:NOCYR_2003, psub:Pelsub_P2340, ncy:NOCYR_2002, svt:SVTN_04610, bagr:BA6348_05700, ncy:NOCYR_3362

Subsystem: Histidine metabolism